Glutathione metabolism in an organism or community that the file does not name
Subsystem of NceranaePA08_1199 (maureencarey/paradigm), a genome-scale metabolic model of an organism or community that the file does not name. It holds 4 reactions and 1 gene.
The model file names no subsystems; reactions are grouped by the subsystem or pathway that their identifiers have in BiGG, VMH, KEGG or MetaCyc, so a group may be only a fragment of its pathway.

reaction | equation | compartment | EC | gene rule | PMID
Glutathione peroxidase | 2 Reduced glutathione + Hydrogen peroxide => Oxidized glutathione + 2 H2O | extracellular space | 1.11.1.9 | - | -
Glutathione peridoxase | 2 Reduced glutathione + Hydrogen peroxide => Oxidized glutathione + 2 H2O | cytosol | 1.11.1.9 | AAJ76_3500027978-t41_1-p1 | -
AMP,sulfite:glutathione-disulfide oxidoreductase (adenosine-5'-phosphosulfate-forming), cytosol | AMP + Oxidized glutathione + H+ + Sulfite => Adenosine 5'-phosphosulfate + 2 Reduced glutathione | cytosol | 1.8.4.9 | - | -
Glutathione hydralase (periplasmic) | Reduced glutathione + H2O => Cys Gly + L-Glutamate | cytosol | 3.4.19.13 | - | -